# Sulfur metabolism - Marinobacter sp. RI1
KEGG pathway mrx00920
Organism: Marinobacter sp. RI1 (Prokaryotes > Bacteria > other Gammaproteobacteria > Marinobacter)
The steps and any description are KEGG's general ones. This genome's genes are matched to them by orthology.
Only part of this genome's gene assignments is listed here.
Class: Metabolism > Energy metabolism

Sulfur is an essential element for life and the metabolism of organic sulfur compounds plays an important role in the global sulfur cycle. Sulfur occurs in various oxidation states ranging from +6 in sulfate to -2 in sulfide (H2S). Sulfate reduction can occur in both an energy consuming assimilatory pathway and an energy producing dissimilatory pathway. The assimilatory pathway, which is found in a wide range of organisms, produces reduced sulfur compounds for the biosynthesis of S-containing amino acids and does not lead to direct excretion of sulfide. In the dissimilatory pathway, which is restricted to obligatory anaerobic bacterial and archaeal lineages, sulfate (or sulfur) is the terminal electron acceptor of the respiratory chain producing large quantities of inorganic sulfide. Both pathways start from the activation of sulfate by reaction with ATP to form adenylyl sulfate (APS). In the assimilatory pathway APS is converted to 3'-phosphoadenylyl sulfate (PAPS) and then reduced to sulfite, and sulfite is further reduced to sulfide by the assimilatory sulfite reductase. In the dissimilatory pathway APS is directly reduced to sulfite, and sulfite is further reduced to sulfide by the dissimilatory sulfite reductase. The capacity for oxidation of sulfur is quite widespread among bacteria and archaea, comprising phototrophs and chemolithoautotrophs. The SOX (sulfur-oxidation) system is a well-known sulfur oxidation pathway and is found in both photosynthetic and non-photosynthetic sulfur-oxidizing bacteria. Green sulfur bacteria and purple sulfur bacteria carry out anoxygenic photosynthesis with reduced sulfur compounds such as sulfide and elemental sulfur, as well as thiosulfate (in some species with the SOX system), as the electron donor for photoautotrophic growth. In some chemolithoautotrophic sulfur oxidizers (such as Thiobacillus denitrificans), it has been suggested that dissimilatory sulfur reduction enzymes operate in the reverse direction, forming a sulfur oxidation pathway from sulfite to APS and then to sulfate.

## Cysteine biosynthesis, serine => cysteine (module M00021, complete in this genome)
1) L-Serine => O-Acetyl-L-serine. L-Serine + Acetyl-CoA <=> O-Acetyl-L-serine + CoA (R00586, EC 2.3.1.30). Catalysed by serine O-acetyltransferase: cysE (MspRI1_20770).
2) O-Acetyl-L-serine + Hydrogen sulfide => L-Cysteine. O-Acetyl-L-serine + Hydrogen sulfide <=> L-Cysteine + Acetate (R00897, EC 2.5.1.47). Catalysed by cysteine synthase: cysK (MspRI1_07160).

## Further reactions
Sulfate <=> Adenylyl sulfate. ATP + Sulfate <=> Diphosphate + Adenylyl sulfate (R00529, EC 2.7.7.4). Catalysed by sulfate adenylyltransferase subunit 1: cysN (MspRI1_16100); sulfate adenylyltransferase subunit 2: cysD (MspRI1_16110).
3'-Phosphoadenylyl sulfate => Sulfite. Thioredoxin + 3'-Phosphoadenylyl sulfate <=> Thioredoxin disulfide + Sulfite + Adenosine 3',5'-bisphosphate (R02021, EC 1.8.4.8). Catalysed by phosphoadenosine phosphosulfate reductase: MspRI1_23890.
3-(Methylthio)propanoyl-CoA => 3-(Methylthio)acryloyl-CoA. 3-(Methylthio)propanoyl-CoA + Acceptor <=> 3-(Methylthio)acryloyl-CoA + Reduced acceptor (R11130, EC 1.3.99.41). Catalysed by 3-(methylsulfanyl)propanoyl-CoA dehydrogenase: MspRI1_05030.
3'-Phosphoadenylyl sulfate => Adenylyl sulfate. 3'-Phosphoadenylyl sulfate + H2O <=> Adenylyl sulfate + Orthophosphate (R00508, EC 3.1.3.7). Catalysed by 3'(2'), 5'-bisphosphate nucleotidase: cysQ (MspRI1_16810).
L-Homoserine => O-Succinyl-L-homoserine. Succinyl-CoA + L-Homoserine <=> CoA + O-Succinyl-L-homoserine (R01777, EC 2.3.1.46). Catalysed by homoserine O-acetyltransferase/O-succinyltransferase: MspRI1_00710.

## Other genes on the map
cysT (MspRI1_22010): sulfate/thiosulfate transport system permease protein [K02046]
cysP (MspRI1_22020): sulfate/thiosulfate transport system substrate-binding protein [K02048]

## Modules complete in this genome
Cysteine biosynthesis, serine => cysteine (M00021)
